# Cardiolipin Biosynthesis CL(20:4(5Z,8Z,11Z,14Z)/22:5(7Z,10Z,13Z,16Z,19Z)/22:5(4Z,7Z,10Z,13Z,16Z)/18:1(9Z)) (SMP0095242, PW096263)

Organism: Rattus norvegicus
Category: Metabolic

## Description
Cardiolipin (CL) is an important component of the inner mitochondrial membrane where it constitutes about 20% of the total lipid composition. It is essential for the optimal function of numerous enzymes that are involved in mitochondrial energy metabolism (Wikipedia). Cardiolipin biosynthesis occurs mainly in the mitochondria, but there also exists an alternative synthesis route for CDP-diacylglycerol that takes place in the endoplasmic reticulum. This second route may supplement this pathway. All membrane-localized enzymes are coloured dark green in the image. First, dihydroxyacetone phosphate (or glycerone phosphate) from glycolysis is used by the cytosolic enzyme glycerol-3-phosphate dehydrogenase [NAD(+)] to synthesize sn-glycerol 3-phosphate. Second, the mitochondrial outer membrane enzyme glycerol-3-phosphate acyltransferase esterifies an acyl-group to the sn-1 position of sn-glycerol 3-phosphate to form 1-acyl-sn-glycerol 3-phosphate (lysophosphatidic acid or LPA). Third, the enzyme 1-acyl-sn-glycerol-3-phosphate acyltransferase converts LPA into phosphatidic acid (PA or 1,2-diacyl-sn-glycerol 3-phosphate) by esterifying an acyl-group to the sn-2 position of the glycerol backbone. PA is then transferred to the inner mitochondrial membrane to continue cardiolipin synthesis. Fourth, magnesium-dependent phosphatidate cytidylyltransferase catalyzes the conversion of PA into CDP-diacylglycerol. Fifth, CDP-diacylglycerol--glycerol-3-phosphate 3-phosphatidyltransferase synthesizes phosphatidylglycerophosphate (PGP). Sixth, phosphatidylglycerophosphatase and protein-tyrosine phosphatase dephosphorylates PGP to form phosphatidylglycerol (PG). Last, cardiolipin synthase catalyzes the synthesis of cardiolipin by transferring a phosphatidyl group from a second CDP-diacylglycerol to PG. It requires a divalent metal cation cofactor.

## Proteins
Phosphatidate cytidylyltransferase (Cds2, G3V8W2); Phosphatidylglycerophosphatase and protein-tyrosine phosphatase 1 (Ptpmt1, G3V7B6); CDP-diacylglycerol--glycerol-3-phosphate 3-phosphatidyltransferase (Pgs1, D4A5W8); Cardiolipin synthase (CMP-forming) (Crls1, Q5U2V5); Glycerol-3-phosphate dehydrogenase [NAD(+)] (Gpd1l, D3ZAP9); Glycerol-3-phosphate acyltransferase 2, mitochondrial (Gpat2, D3ZI76); 1-acylglycerol-3-phosphate O-acyltransferase 1

## Metabolites
Arachidonyl-CoA; CDP-DG(20:4(5Z,8Z,11Z,14Z)/22:5(7Z,10Z,13Z,16Z,19Z)); CDP-DG(22:5(4Z,7Z,10Z,13Z,16Z)/18:1(9Z)); CL(20:4(5Z,8Z,11Z,14Z)/22:5(7Z,10Z,13Z,16Z,19Z)/22:5(4Z,7Z,10Z,13Z,16Z)/18:1(9Z)); Clupanodonoyl-CoA; Coenzyme A; Cytidine monophosphate; Cytidine triphosphate; Dihydroxyacetone phosphate; Glycerol 3-phosphate; Hydrogen Ion; LPA(20:4(5Z,8Z,11Z,14Z)/0:0); NAD; NADH; PA(20:4(5Z,8Z,11Z,14Z)/22:5(7Z,10Z,13Z,16Z,19Z)); PG(20:4(5Z,8Z,11Z,14Z)/22:5(7Z,10Z,13Z,16Z,19Z)); PGP(20:4(5Z,8Z,11Z,14Z)/22:5(7Z,10Z,13Z,16Z,19Z)); Phosphate; Pyrophosphate; Water

## Reactions and transport
1. NADH + Dihydroxyacetone phosphate + Hydrogen Ion => NAD + Glycerol 3-phosphate; catalysed by Glycerol-3-phosphate dehydrogenase [NAD(+)], cytoplasmic (Gpd1l)
2. Arachidonyl-CoA + Glycerol 3-phosphate => Coenzyme A + LPA(20:4(5Z,8Z,11Z,14Z)/0:0); catalysed by Glycerol-3-phosphate acyltransferase 2, mitochondrial (Gpat2)
3. Clupanodonoyl-CoA + LPA(20:4(5Z,8Z,11Z,14Z)/0:0) => Coenzyme A + PA(20:4(5Z,8Z,11Z,14Z)/22:5(7Z,10Z,13Z,16Z,19Z)); catalysed by 1-acylglycerol-3-phosphate O-acyltransferase 1
4. Transport: PA(20:4(5Z,8Z,11Z,14Z)/22:5(7Z,10Z,13Z,16Z,19Z)) [Mitochondrial Outer Membrane] => PA(20:4(5Z,8Z,11Z,14Z)/22:5(7Z,10Z,13Z,16Z,19Z)) [Mitochondrial Inner Membrane]
5. Cytidine triphosphate + PA(20:4(5Z,8Z,11Z,14Z)/22:5(7Z,10Z,13Z,16Z,19Z)) => CDP-DG(20:4(5Z,8Z,11Z,14Z)/22:5(7Z,10Z,13Z,16Z,19Z)) + Pyrophosphate; catalysed by Phosphatidate cytidylyltransferase (Cds2); EC 2.7.7.41
6. CDP-DG(20:4(5Z,8Z,11Z,14Z)/22:5(7Z,10Z,13Z,16Z,19Z)) + Glycerol 3-phosphate => Cytidine monophosphate + PGP(20:4(5Z,8Z,11Z,14Z)/22:5(7Z,10Z,13Z,16Z,19Z)); catalysed by CDP-diacylglycerol--glycerol-3-phosphate 3-phosphatidyltransferase (Pgs1); EC 2.7.8.5
7. PGP(20:4(5Z,8Z,11Z,14Z)/22:5(7Z,10Z,13Z,16Z,19Z)) + Water => PG(20:4(5Z,8Z,11Z,14Z)/22:5(7Z,10Z,13Z,16Z,19Z)) + Phosphate; catalysed by Phosphatidylglycerophosphatase and protein-tyrosine phosphatase 1 (Ptpmt1)
8. PG(20:4(5Z,8Z,11Z,14Z)/22:5(7Z,10Z,13Z,16Z,19Z)) + CDP-DG(22:5(4Z,7Z,10Z,13Z,16Z)/18:1(9Z)) => Cytidine monophosphate + CL(20:4(5Z,8Z,11Z,14Z)/22:5(7Z,10Z,13Z,16Z,19Z)/22:5(4Z,7Z,10Z,13Z,16Z)/18:1(9Z)); catalysed by Cardiolipin synthase (CMP-forming) (Crls1)

## Linked pathways
Glycolysis via Dihydroxyacetone phosphate